One subsystem of Bacteroides ovatus SD CC 2a (cgj-tang/MAMBO_MCMC_run), a genome-scale metabolic model of Bacteroides xylanisolvens SD CC 2a: 22 reactions and 25 genes.
The model file names no subsystems; reactions are grouped by the subsystem or pathway that their identifiers have in BiGG, VMH, KEGG or MetaCyc, so a group may be only a fragment of its pathway.

reaction | equation | compartment | EC | gene rule | PMID
acetylornithine transaminase | N(2)-acetyl-L-ornithine + 2-Oxoglutarate <=> 2-acetamido-5-oxopentanoate + L-glutamate(1-) | cytosol | 2.6.1.11 | 702444.3.peg.1413 | -
N-acetyl-g-glutamyl-phosphate reductase | 2-acetamido-5-oxopentanoate + NADP+ + phosphate <=> N-acetyl-L-gamma-glutamyl phosphate(3-) + H+ + NADPH | cytosol | 1.2.1.38 | 702444.3.peg.1411 | -
N-acetylglutamate synthase | Acetyl-CoA + L-glutamate(1-) => N-acetyl-L-glutamate(2-) + CoA + H+ | cytosol | 2.3.1.1 | 702444.3.peg.1409 | -
acetylglutamate kinase | N-acetyl-L-glutamate(2-) + ATP => N-acetyl-L-gamma-glutamyl phosphate(3-) + ADP | cytosol | 2.7.2.8 | 702444.3.peg.3065 | -
glutamate 5-kinase | ATP + L-glutamate(1-) => ADP + L-Glutamate 5-phosphate | cytosol | 2.7.2.11 | 702444.3.peg.475 | -
Glutamate-5-semialdehyde dehydrogenase, reversible | L-Glutamate 5-phosphate + H+ + NADPH <=> L-Glutamate 5-semialdehyde + NADP+ + phosphate | cytosol | 1.2.1.41 | 702444.3.peg.473 | -
L-glutamate 5-semialdehyde dehydratase (spontaneous) | L-Glutamate 5-semialdehyde => 1-Pyrroline-5-carboxylate + H2O + H+ | cytosol | 2.4.1.38 | - | -
L-ProlineNADP+ 5-oxidoreductase | NADP+ + L-proline <=> 1-Pyrroline-5-carboxylate + 2 H+ + NADPH | cytosol | 1.5.1.2 | 702444.3.peg.1414 | -
argininosuccinate lyase | N(omega)-(L-Arginino)succinate <=> L-argininium(1+) + Fumarate | cytosol | 4.3.2.1 | 702444.3.peg.1993 or 702444.3.peg.489 | -
arginine decarboxylase | L-argininium(1+) + H+ => agmatinium(2+) + CO2 | cytosol | 4.1.1.19 | 0000000.0.peg.3066 | -
Agmantine deiminase | agmatinium(2+) + H2O => N-Carbamoylputrescine + Ammonium | cytosol | 3.5.3.12 | 0000000.0.peg.369 | -
N-Carbamoylputrescine amidase | H2O + 2 H+ + N-Carbamoylputrescine => CO2 + Ammonium + Putrescine | cytosol | 3.5.1.53 | 0000000.0.peg.370 | -
carbamoyl-phosphate synthase (glutamine-hydrolysing) | 2 ATP + L-glutamine + H2O + Bicarbonate => 2 ADP + Carbamoyl phosphate + L-glutamate(1-) + 2 H+ + phosphate | cytosol | 6.3.5.5 | 702444.3.peg.1997 or (702444.3.peg.3380 and 702444.3.peg.3381) | -
N-acetylornithine carbamoyltransferase | N(2)-acetyl-L-ornithine + Carbamoyl phosphate => N-Acetyl-L-citrulline + phosphate | cytosol | 2.1.3.9 | 702444.3.peg.472 | -
N-succinyl-L-ornithine transcarbamylase | Carbamoyl phosphate + N2-Succinyl-L-ornithine => phosphate + N-succinyl-L-citrulline | cytosol | 2.1.3.11 | - | -
N-succinyl-L-citrulline desuccinylase (spontaneous) | H2O + N-succinyl-L-citrulline => L-citrulline + H+ + Succinate | cytosol | - | - | -
putative succinylornthine synthesis (hypothetical reaction) | Ornithine + Succinate => H2O + N2-Succinyl-L-ornithine | cytosol | - | - | -
L-erythro-4-Hydroxyglutamate:2-oxoglutarate aminotransferase | 2-Oxoglutarate + erythro-4-hydroxy-L-glutamate(1-) => 4-hydroxy-2-oxoglutarate(2-) + L-glutamate(1-) | cytosol | 2.6.1.1 | (0000000.0.peg.2225 and 0000000.0.peg.2241) or (0000000.0.peg.2464 and 0000000.0.peg.2870) or (0000000.0.peg.3115 and 0000000.0.peg.476) | -
methylthioadenosine nucleosidase | 5-Methylthioadenosine + H2O => 5-Methylthio-D-ribose + Adenine | cytosol | 3.2.2.16 | 0000000.0.peg.3828 | -
L-ProlineNAD+ 5-oxidoreductase | NAD+ + L-proline => 1-Pyrroline-5-carboxylate + 2 H+ + NADH | cytosol | 1.5.1.2 | 0000000.0.peg.1414 | -
Spermidine acetyltransferase | Acetyl-CoA + Spermidine => N(1)-acetylspermidinium(2+) + CoA + H+ | cytosol | 2.3.1.57 | 0000000.0.peg.921 | -
Spermidine acetyltransferase (N8) | Acetyl-CoA + Spermidine => CoA + H+ + N(8)-acetylspermidinium(2+) | cytosol | 2.3.1.57 | 0000000.0.peg.921 | -

Genes: 702444.3.peg.3065, 702444.3.peg.1409, 702444.3.peg.472, 702444.3.peg.1413, 0000000.0.peg.369, 702444.3.peg.1411, 0000000.0.peg.3066, 702444.3.peg.1993, 702444.3.peg.489, 702444.3.peg.1997, 702444.3.peg.3380, 702444.3.peg.3381, 0000000.0.peg.2225, 0000000.0.peg.2241, 0000000.0.peg.2464, 0000000.0.peg.2870, 0000000.0.peg.3115, 0000000.0.peg.476, 702444.3.peg.473, 702444.3.peg.475, 0000000.0.peg.3828, 0000000.0.peg.370, 702444.3.peg.1414, 0000000.0.peg.1414, 0000000.0.peg.921

Subsystem: Arginine and proline metabolism